Pathway: Metabolic pathways - Actinoalloteichus sp. GBA129-24 (part 4 of 9)
KEGG pathway acti01100
Organism: Actinoalloteichus sp. GBA129-24 (Prokaryotes > Bacteria > Actinomycetota > Actinoalloteichus)
Derived from the reference map by orthology, which does not show that the pathway is active here.

F420 biosynthesis, archaea (module M00378, partly present)
1. 5-Amino-6-(1-D-ribitylamino)uracil <=> 5-Amino-5-(4-hydroxybenzyl)-6-(D-ribitylimino)-5,6-dihydrouracil. 5-Amino-6-(1-D-ribitylamino)uracil + L-Tyrosine + S-Adenosyl-L-methionine <=> 5-Amino-5-(4-hydroxybenzyl)-6-(D-ribitylimino)-5,6-dihydrouracil + Iminoglycine + L-Methionine + 5'-Deoxyadenosine (R12161, EC 2.5.1.147). Catalysed by FO synthase: UA75_18405.
2. 5-Amino-5-(4-hydroxybenzyl)-6-(D-ribitylimino)-5,6-dihydrouracil <=> 7,8-Didemethyl-8-hydroxy-5-deazariboflavin. 5-Amino-5-(4-hydroxybenzyl)-6-(D-ribitylimino)-5,6-dihydrouracil + S-Adenosyl-L-methionine <=> 7,8-Didemethyl-8-hydroxy-5-deazariboflavin + Ammonia + L-Methionine + 5'-Deoxyadenosine (R12162, EC 4.3.1.32). Catalysed by FO synthase: UA75_18405.
3. New starting compound: (2S)-2-Phospholactate <=> (2S)-Lactyl-2-diphospho-5'-guanosine. (2S)-2-Phospholactate + GTP <=> (2S)-Lactyl-2-diphospho-5'-guanosine + Diphosphate (R09397, EC 2.7.7.68). Catalysed by 2-phospho-L-lactate/phosphoenolpyruvate guanylyltransferase: UA75_26405.
4. (2S)-Lactyl-2-diphospho-5'-guanosine + 7,8-Didemethyl-8-hydroxy-5-deazariboflavin <=> Coenzyme F420-0. 7,8-Didemethyl-8-hydroxy-5-deazariboflavin + (2S)-Lactyl-2-diphospho-5'-guanosine <=> Coenzyme F420-0 + GMP (R09398, EC 2.7.8.28). Catalysed by LPPG:FO 2-phospho-L-lactate transferase: UA75_27200.
5. Coenzyme F420-0 <=> Coenzyme F420-1. Coenzyme F420-0 + GTP + L-Glutamate <=> Coenzyme F420-1 + GDP + Orthophosphate (R09399, EC 6.3.2.31). Catalysed by coenzyme F420-0:L-glutamate ligase / coenzyme F420-1:gamma-L-glutamate ligase: UA75_23080; dehydro coenzyme F420 reductase / coenzyme F420-0:L-glutamate ligase / coenzyme F420-1:gamma-L-glutamate ligase: UA75_27205.
6. Coenzyme F420-1 <=> Coenzyme F420. Coenzyme F420-1 + GTP + L-Glutamate <=> Coenzyme F420 + GDP + Orthophosphate (R09400, EC 6.3.2.34). Catalysed by coenzyme F420-0:L-glutamate ligase / coenzyme F420-1:gamma-L-glutamate ligase: UA75_23080; dehydro coenzyme F420 reductase / coenzyme F420-0:L-glutamate ligase / coenzyme F420-1:gamma-L-glutamate ligase: UA75_27205.

Pimeloyl-ACP biosynthesis, BioC-BioH pathway, malonyl-ACP => pimeloyl-ACP (module M00572, partly present)
1. Malonyl-[acyl-carrier protein] <=> Malonyl-[acp] methyl ester. Reaction R09543. No gene is listed for this step.
2. Malonyl-[acp] methyl ester <=> 3-Ketoglutaryl-[acp] methyl ester. Malonyl-[acp] methyl ester + Malonyl-[acyl-carrier protein] <=> 3-Ketoglutaryl-[acp] methyl ester + CO2 + Acyl-carrier protein (R10115, EC 2.3.1.179). Catalysed by 3-oxoacyl-[acyl-carrier-protein] synthase II: UA75_05735, UA75_06475, UA75_26015.
3. 3-Ketoglutaryl-[acp] methyl ester <=> 3-Hydroxyglutaryl-[acp] methyl ester. 3-Ketoglutaryl-[acp] methyl ester + NADPH + H+ <=> 3-Hydroxyglutaryl-[acp] methyl ester + NADP+ (R10116, EC 1.1.1.100). Catalysed by 3-oxoacyl-[acyl-carrier protein] reductase: UA75_05500, UA75_05715, UA75_10970, UA75_11115, UA75_12670, UA75_13640, UA75_19850, UA75_22775, UA75_30290.
4. 3-Hydroxyglutaryl-[acp] methyl ester <=> Enoylglutaryl-[acp] methyl ester. 3-Hydroxyglutaryl-[acp] methyl ester <=> Enoylglutaryl-[acp] methyl ester + H2O (R10117, EC 4.2.1.59). Catalysed by 3-hydroxyacyl-[acyl-carrier-protein] dehydratase: UA75_05725.
5. Enoylglutaryl-[acp] methyl ester <=> Glutaryl-[acp] methyl ester. Reaction R10118. No gene is listed for this step.
6. Glutaryl-[acp] methyl ester <=> 3-Ketopimeloyl-[acp] methyl ester. Glutaryl-[acp] methyl ester + Malonyl-[acyl-carrier protein] <=> 3-Ketopimeloyl-[acp] methyl ester + CO2 + Acyl-carrier protein (R10119, EC 2.3.1.179). Catalysed by 3-oxoacyl-[acyl-carrier-protein] synthase II: UA75_05735, UA75_06475, UA75_26015.
7. 3-Ketopimeloyl-[acp] methyl ester <=> 3-Hydroxypimeloyl-[acp] methyl ester. 3-Ketopimeloyl-[acp] methyl ester + NADPH + H+ <=> 3-Hydroxypimeloyl-[acp] methyl ester + NADP+ (R10120, EC 1.1.1.100). Catalysed by 3-oxoacyl-[acyl-carrier protein] reductase: UA75_05500, UA75_05715, UA75_10970, UA75_11115, UA75_12670, UA75_13640, UA75_19850, UA75_22775, UA75_30290.
8. 3-Hydroxypimeloyl-[acp] methyl ester <=> Enoylpimeloyl-[acp] methyl ester. 3-Hydroxypimeloyl-[acp] methyl ester <=> Enoylpimeloyl-[acp] methyl ester + H2O (R10121, EC 4.2.1.59). Catalysed by 3-hydroxyacyl-[acyl-carrier-protein] dehydratase: UA75_05725.
9. Enoylpimeloyl-[acp] methyl ester <=> Pimeloyl-[acyl-carrier protein] methyl ester. Reaction R10122. No gene is listed for this step.
10. Pimeloyl-[acyl-carrier protein] methyl ester <=> Pimeloyl-[acyl-carrier protein]. Reaction R09725. No gene is listed for this step.

Phenylacetate degradation, phenylaxetate => acetyl-CoA/succinyl-CoA (module M00878, partly present)
1. Phenylacetic acid <=> Phenylacetyl-CoA. Reaction R02539. No gene is listed for this step.
2. Phenylacetyl-CoA <=> 2-(1,2-Epoxy-1,2-dihydrophenyl)acetyl-CoA. Phenylacetyl-CoA + Oxygen + NADPH + H+ <=> 2-(1,2-Epoxy-1,2-dihydrophenyl)acetyl-CoA + H2O + NADP+ (R09838, EC 1.14.13.149). Catalysed by ring-1,2-phenylacetyl-CoA epoxidase subunit PaaA: UA75_02520; ring-1,2-phenylacetyl-CoA epoxidase subunit PaaB: UA75_02525; ring-1,2-phenylacetyl-CoA epoxidase subunit PaaC: UA75_02530; ring-1,2-phenylacetyl-CoA epoxidase subunit PaaD: UA75_02535; ring-1,2-phenylacetyl-CoA epoxidase subunit PaaE: UA75_02540.
3. 2-(1,2-Epoxy-1,2-dihydrophenyl)acetyl-CoA <=> 2-Oxepin-2(3H)-ylideneacetyl-CoA (R09837, EC 5.3.3.18). Catalysed by 2-(1,2-epoxy-1,2-dihydrophenyl)acetyl-CoA isomerase: UA75_04650.
4. 2-Oxepin-2(3H)-ylideneacetyl-CoA <=> 3-Oxo-5,6-dehydrosuberyl-CoA semialdehyde. Reaction R09836. No gene is listed for this step.
5. 3-Oxo-5,6-dehydrosuberyl-CoA semialdehyde <=> 3-Oxo-5,6-dehydrosuberyl-CoA. Reaction R09820. No gene is listed for this step.
6. 3-Oxo-5,6-dehydrosuberyl-CoA <=> 5-Carboxy-2-pentenoyl-CoA. 3-Oxo-5,6-dehydrosuberyl-CoA + CoA <=> 5-Carboxy-2-pentenoyl-CoA + Acetyl-CoA (R09839, EC 2.3.1.223). Catalysed by 2-(1,2-epoxy-1,2-dihydrophenyl)acetyl-CoA isomerase: UA75_04650.
7. 5-Carboxy-2-pentenoyl-CoA <=> (3S)-3-Hydroxyadipyl-CoA. 5-Carboxy-2-pentenoyl-CoA + H2O <=> (3S)-3-Hydroxyadipyl-CoA (R06942, EC 4.2.1.17). Catalysed by enoyl-CoA hydratase: UA75_06365.
8. (3S)-3-Hydroxyadipyl-CoA <=> 3-Oxoadipyl-CoA. (3S)-3-Hydroxyadipyl-CoA + NAD+ <=> 3-Oxoadipyl-CoA + NADH + H+ (R06941, EC 1.1.1.157). Catalysed by 3-hydroxybutyryl-CoA dehydrogenase: UA75_17075, UA75_20190.
9. 3-Oxoadipyl-CoA <=> Succinyl-CoA. Succinyl-CoA + Acetyl-CoA <=> CoA + 3-Oxoadipyl-CoA (R00829, EC 2.3.1.16). Catalysed by acetyl-CoA acyltransferase: UA75_11785, UA75_24250.

Thiamine biosynthesis, prokaryotes, AIR (+ DXP/glycine) => TMP/TPP (module M00895, partly present)
1. Sulfur-carrier protein <=> Adenylyl-[sulfur-carrier protein]. Reaction R07459. No gene is listed for this step.
2. Adenylyl-[sulfur-carrier protein] <=> Thiocarboxy-[sulfur-carrier protein]. Reaction R07461. No gene is listed for this step.
3. New starting compound: Glycine <=> Iminoglycine. Glycine + Oxygen <=> Iminoglycine + Hydrogen peroxide (R07463, EC 1.4.3.19). Catalysed by glycine oxidase: UA75_01930.
4. 1-Deoxy-D-xylulose 5-phosphate + Iminoglycine + Thiocarboxy-[sulfur-carrier protein] <=> 2-[(2R,5Z)-2-Carboxy-4-methylthiazol-5(2H)-ylidene]ethyl phosphate. 1-Deoxy-D-xylulose 5-phosphate + Iminoglycine + Thiocarboxy-[sulfur-carrier protein] <=> 2-[(2R,5Z)-2-Carboxy-4-methylthiazol-5(2H)-ylidene]ethyl phosphate + Sulfur-carrier protein + 2 H2O (R10247, EC 2.8.1.10). Catalysed by thiazole synthase: UA75_01920.
5. 2-[(2R,5Z)-2-Carboxy-4-methylthiazol-5(2H)-ylidene]ethyl phosphate <=> 2-(2-Carboxy-4-methylthiazol-5-yl)ethyl phosphate. Reaction R09977. No gene is listed for this step.
6. New starting compound: Aminoimidazole ribotide <=> 4-Amino-2-methyl-5-(phosphooxymethyl)pyrimidine. Aminoimidazole ribotide + S-Adenosyl-L-methionine <=> 4-Amino-2-methyl-5-(phosphooxymethyl)pyrimidine + 5'-Deoxyadenosine + L-Methionine + Formate + CO (R03472, EC 4.1.99.17). Catalysed by phosphomethylpyrimidine synthase: UA75_01900.
7. 4-Amino-2-methyl-5-(phosphooxymethyl)pyrimidine <=> 4-Amino-5-hydroxymethyl-2-methylpyrimidine diphosphate. ATP + 4-Amino-2-methyl-5-(phosphooxymethyl)pyrimidine <=> ADP + 4-Amino-5-hydroxymethyl-2-methylpyrimidine diphosphate (R04509, EC 2.7.4.7). Catalysed by hydroxymethylpyrimidine/phosphomethylpyrimidine kinase: UA75_01905.
8. 4-Amino-5-hydroxymethyl-2-methylpyrimidine diphosphate + 2-(2-Carboxy-4-methylthiazol-5-yl)ethyl phosphate <=> Thiamin monophosphate. 4-Amino-5-hydroxymethyl-2-methylpyrimidine diphosphate + 2-(2-Carboxy-4-methylthiazol-5-yl)ethyl phosphate <=> Thiamin monophosphate + Diphosphate + CO2 (R10712, EC 2.5.1.3). Catalysed by thiamine-phosphate pyrophosphorylase: UA75_01935.
9. Thiamin monophosphate <=> Thiamin diphosphate. ATP + Thiamin monophosphate <=> ADP + Thiamin diphosphate (R00617, EC 2.7.4.16). Catalysed by thiamine-monophosphate kinase: UA75_26325.

Methylcitrate cycle (module M00982, partly present)
1. Oxaloacetate + Propanoyl-CoA <=> 2-Methylcitrate. Reaction R00931. No gene is listed for this step.
2. 2-Methylcitrate <=> 2-Methyl-trans-aconitate. Reaction R11263. No gene is listed for this step.
3. 2-Methyl-trans-aconitate <=> (Z)-But-2-ene-1,2,3-tricarboxylate. Reaction R11264. No gene is listed for this step.
4. (Z)-But-2-ene-1,2,3-tricarboxylate <=> (2S,3R)-3-Hydroxybutane-1,2,3-tricarboxylate. (2S,3R)-3-Hydroxybutane-1,2,3-tricarboxylate <=> (Z)-But-2-ene-1,2,3-tricarboxylate + H2O (R04425, EC 4.2.1.99). Catalysed by aconitate hydratase A / 2-methylisocitrate dehydratase: UA75_11560.
5. (2S,3R)-3-Hydroxybutane-1,2,3-tricarboxylate <=> Succinate. (2S,3R)-3-Hydroxybutane-1,2,3-tricarboxylate <=> Pyruvate + Succinate (R00409, EC 4.1.3.30). Catalysed by isocitrate/methylisocitrate lyase: UA75_04340.
6. Succinate <=> Fumarate. Reaction R02164 (UA75_28050, UA75_28055, UA75_28040, UA75_28045), as in step 8 of module M00009.
7. Fumarate <=> (S)-Malate. Reaction R01082 (UA75_04220), as in step 9 of module M00009.
8. (S)-Malate <=> Oxaloacetate. Reaction R00342 (UA75_28125), as in step 10 of module M00009. Alternatively: Reaction R00361 (UA75_05545), as in step 10 of module M00009.

Trehalose biosynthesis, D-glucose-1P => trehalose (module M00565, partly present)
1. D-Glucose 1-phosphate <=> ADP-glucose. Reaction R00948 (UA75_04685), as in step 3 of module M00854.
2. ADP-glucose <=> Amylose. Reaction R02421. No gene is listed for this step.
3. Amylose <=> Starch. Reaction R02110 (UA75_07250, UA75_07480, UA75_06395), as in step 5 of module M00854.
4. Starch <=> Maltodextrin. Starch + n H2O <=> (n+1) Maltodextrin (R11261, EC 3.2.1.68). Catalysed by isoamylase: UA75_06325, UA75_07580, UA75_21715.
5. Maltodextrin <=> 1-alpha-D-[(1->4)-alpha-D-Glucosyl](n-1)-alpha-D-glucopyranoside (R01824, EC 5.4.99.15). Catalysed by (1->4)-alpha-D-glucan 1-alpha-D-glucosylmutase: UA75_21720.
6. 1-alpha-D-[(1->4)-alpha-D-Glucosyl](n-1)-alpha-D-glucopyranoside <=> alpha,alpha-Trehalose. 1-alpha-D-[(1->4)-alpha-D-Glucosyl](n-1)-alpha-D-glucopyranoside + H2O <=> alpha,alpha-Trehalose + Maltodextrin (R11256, EC 3.2.1.141). Catalysed by maltooligosyltrehalose trehalohydrolase: UA75_21730.

Acarbose biosynthesis, sedoheptulopyranose-7P => acarbose (module M00814, partly present)
1. alpha-D-Sedoheptulopyranose 7-phosphate <=> 2-epi-5-epi-Valiolone. alpha-D-Sedoheptulopyranose 7-phosphate <=> 2-epi-5-epi-Valiolone + Orthophosphate (R10937, EC 4.2.3.152). Catalysed by 2-epi-5-epi-valiolone synthase: UA75_21530.
2. 2-epi-5-epi-Valiolone <=> 2-epi-5-epi-Valiolone 7-phosphate. ATP + 2-epi-5-epi-Valiolone <=> ADP + 2-epi-5-epi-Valiolone 7-phosphate (R11185, EC 2.7.1.188). Catalysed by 2-epi-5-epi-valiolone 7-kinase: UA75_21505.
3. 2-epi-5-epi-Valiolone 7-phosphate <=> 5-epi-Valiolone 7-phosphate (R11081, EC 5.1.3.35). Catalysed by 2-epi-5-epi-valiolone 7-phosphate 2-epimerase: UA75_21520.
4. 5-epi-Valiolone 7-phosphate <=> 5-epi-Valiolol 7-phosphate. 5-epi-Valiolone 7-phosphate + NADH + H+ <=> 5-epi-Valiolol 7-phosphate + NAD+ (R11243, EC 1.1.1.-). Catalysed by 2-epi-valiolone-7-phosphate 1-reductase: UA75_21510.
5. 5-epi-Valiolol 7-phosphate <=> 1-epi-Valienol 7-phosphate (R11244). Catalysed by cyclitol oxidoreductase: UA75_21515.
6. 1-epi-Valienol 7-phosphate <=> 1,7-Diphospho-1-epi-valienol. Reaction R11245. No gene is listed for this step.
7. 1,7-Diphospho-1-epi-valienol <=> NDP-1-epi-valienol 7-phosphate. Reaction R11246. No gene is listed for this step.
8. dTDP-4-amino-4,6-dideoxy-D-glucose + NDP-1-epi-valienol 7-phosphate <=> dTDP-acarviose-7-phosphate. Reaction R11247. No gene is listed for this step.
9. dTDP-acarviose-7-phosphate <=> Acarbose 7IV-phosphate. Reaction R11248. No gene is listed for this step.
10. Acarbose 7IV-phosphate <=> Acarbose. Reaction R11305. No gene is listed for this step.

NAD biosynthesis, tryptophan => quinolinate => NAD (module M00912, partly present)
1. L-Tryptophan <=> L-Formylkynurenine. L-Tryptophan + Oxygen <=> L-Formylkynurenine (R00678, EC 1.13.11.11). Catalysed by tryptophan 2,3-dioxygenase: UA75_29425.
2. L-Formylkynurenine <=> L-Kynurenine. Reaction R01959. No gene is listed for this step.
3. L-Kynurenine <=> 3-Hydroxy-L-kynurenine. Reaction R01960. No gene is listed for this step.
4. 3-Hydroxy-L-kynurenine <=> 3-Hydroxyanthranilate. 3-Hydroxy-L-kynurenine + H2O <=> 3-Hydroxyanthranilate + L-Alanine (R02668, EC 3.7.1.3). Catalysed by kynureninase: UA75_29430.
5. 3-Hydroxyanthranilate <=> 2-Amino-3-carboxymuconate semialdehyde. Reaction R02665. No gene is listed for this step.
6. 2-Amino-3-carboxymuconate semialdehyde <=> Quinolinate. Quinolinate + H2O <=> 2-Amino-3-carboxymuconate semialdehyde (R04293). Non-enzymatic.
7. Quinolinate <=> Nicotinate D-ribonucleotide. Reaction R03348 (UA75_09810), as in step 3 of module M00115.
8. Nicotinate D-ribonucleotide <=> Deamino-NAD+. Reaction R03005 (UA75_08230), as in step 4 of module M00115.
9. Deamino-NAD+ <=> NAD+. Reaction R00257 (UA75_25750), as in step 5 of module M00115.

Glucuronate degradation, glucuronate => pyruvate + glyceraldehyde-3P (module M00061, partly present)
1. D-Glucuronate <=> D-Fructuronate. Reaction R01482. No gene is listed for this step.
2. D-Fructuronate <=> D-Mannonate. D-Mannonate + NAD+ <=> D-Fructuronate + NADH + H+ (R02454, EC 1.1.1.57). Catalysed by fructuronate reductase: UA75_22645.
3. D-Mannonate <=> 2-Dehydro-3-deoxy-D-gluconate. D-Mannonate <=> 2-Dehydro-3-deoxy-D-gluconate + H2O (R05606, EC 4.2.1.8). Catalysed by mannonate dehydratase: UA75_19270.
4. 2-Dehydro-3-deoxy-D-gluconate <=> 2-Dehydro-3-deoxy-6-phospho-D-gluconate. ATP + 2-Dehydro-3-deoxy-D-gluconate <=> ADP + 2-Dehydro-3-deoxy-6-phospho-D-gluconate (R01541, EC 2.7.1.45). Catalysed by 2-dehydro-3-deoxygluconokinase: UA75_13435, UA75_20045, UA75_21600, UA75_23240.
5. 2-Dehydro-3-deoxy-6-phospho-D-gluconate <=> Pyruvate + D-Glyceraldehyde 3-phosphate. Reaction R05605 (UA75_08525, UA75_13430, UA75_20025, UA75_23245), as in step 4 of module M00008.

ADP-LDmanHep biosynthesis, sedoheptulose-7P => ADP-LDmanHep (module M00064, partly present)
1. Sedoheptulose 7-phosphate <=> D-glycero-beta-D-manno-Heptose 7-phosphate (R05645, EC 5.3.1.28). Catalysed by D-sedoheptulose 7-phosphate isomerase: UA75_10390.
2. D-glycero-beta-D-manno-Heptose 7-phosphate <=> D-glycero-beta-D-manno-Heptose 1,7-bisphosphate. ATP + D-glycero-beta-D-manno-Heptose 7-phosphate <=> ADP + D-glycero-beta-D-manno-Heptose 1,7-bisphosphate (R05646, EC 2.7.1.167). Catalysed by D-beta-D-heptose 7-phosphate kinase / D-beta-D-heptose 1-phosphate adenosyltransferase: UA75_10395.
3. D-glycero-beta-D-manno-Heptose 1,7-bisphosphate <=> D-glycero-beta-D-manno-Heptose 1-phosphate. D-glycero-beta-D-manno-Heptose 1,7-bisphosphate + H2O <=> D-glycero-beta-D-manno-Heptose 1-phosphate + Orthophosphate (R05647, EC 3.1.3.82). Catalysed by D-glycero-D-manno-heptose 1,7-bisphosphate phosphatase: UA75_11805.
4. D-glycero-beta-D-manno-Heptose 1-phosphate <=> ADP-D-glycero-beta-D-manno-heptose. ATP + D-glycero-beta-D-manno-Heptose 1-phosphate <=> Diphosphate + ADP-D-glycero-beta-D-manno-heptose (R05644, EC 2.7.7.70). Catalysed by D-beta-D-heptose 7-phosphate kinase / D-beta-D-heptose 1-phosphate adenosyltransferase: UA75_10395.
5. ADP-D-glycero-beta-D-manno-heptose <=> ADP-L-glycero-beta-D-manno-heptose. Reaction R05176. No gene is listed for this step.

Tyrosine degradation, tyrosine => homogentisate (module M00044, partly present)
1. L-Tyrosine <=> 3-(4-Hydroxyphenyl)pyruvate. L-Tyrosine + 2-Oxoglutarate <=> 3-(4-Hydroxyphenyl)pyruvate + L-Glutamate (R00734, EC 2.6.1.1, 2.6.1.9). Catalysed by aspartate aminotransferase: UA75_02910; histidinol-phosphate aminotransferase: UA75_00800, UA75_09860, UA75_25855.
2. 3-(4-Hydroxyphenyl)pyruvate <=> Homogentisate. 3-(4-Hydroxyphenyl)pyruvate + Oxygen <=> Homogentisate + CO2 (R02521, EC 1.13.11.27). Catalysed by 4-hydroxyphenylpyruvate dioxygenase: UA75_04105.
3. Homogentisate <=> 4-Maleylacetoacetate. Homogentisate + Oxygen <=> 4-Maleylacetoacetate (R02519, EC 1.13.11.5). Catalysed by homogentisate 1,2-dioxygenase: UA75_00530.
4. 4-Maleylacetoacetate <=> 4-Fumarylacetoacetate. Reaction R03181. No gene is listed for this step.
5. 4-Fumarylacetoacetate <=> Acetoacetate + Fumarate. Acetoacetate + Fumarate <=> 4-Fumarylacetoacetate + H2O (R01364, EC 3.7.1.2). Catalysed by fumarylacetoacetase: UA75_00540.

Fatty acid biosynthesis, initiation (module M00082, partly present)
1. Acetyl-CoA <=> Malonyl-CoA. ATP + Acetyl-CoA + HCO3- <=> ADP + Orthophosphate + Malonyl-CoA (R00742, EC 6.4.1.2). Catalysed by acetyl-CoA carboxylase, biotin carboxylase subunit: UA75_11140; acetyl-CoA carboxylase biotin carboxyl carrier protein: UA75_11135; acetyl-CoA/propionyl-CoA/long-chain acyl-CoA carboxylase, biotin carboxylase, biotin carboxyl carrier protein: UA75_27530.
2. Malonyl-CoA <=> Malonyl-[acyl-carrier protein]. Malonyl-CoA + Acyl-carrier protein <=> CoA + Malonyl-[acyl-carrier protein] (R01626, EC 2.3.1.39). Catalysed by [acyl-carrier-protein] S-malonyltransferase: UA75_05755, UA75_26000.
3. From the substrate of step 1: Acetyl-CoA <=> Acetyl-[acyl-carrier protein]. Reaction R01624. No gene is listed for this step.
4. Acetyl-[acyl-carrier protein] + Malonyl-[acyl-carrier protein] <=> Acetoacetyl-[acp]. Acetyl-[acyl-carrier protein] + Malonyl-[acyl-carrier protein] <=> Acetoacetyl-[acp] + CO2 + Acyl-carrier protein (R04355, EC 2.3.1.179). Catalysed by 3-oxoacyl-[acyl-carrier-protein] synthase II: UA75_05735, UA75_06475, UA75_26015.
Alternative to steps 3-4: Acetyl-CoA + Malonyl-[acyl-carrier protein] <=> Acetoacetyl-[acp]. Acetyl-CoA + Malonyl-[acyl-carrier protein] <=> Acetoacetyl-[acp] + CoA + CO2 (R10707, EC 2.3.1.180). Catalysed by 3-oxoacyl-[acyl-carrier-protein] synthase III: UA75_26005.

dTDP-L-oleandrose biosynthesis (module M00799, partly present)
1. dTDP-4-oxo-6-deoxy-D-glucose <=> dTDP-3,4-dioxo-2,6-dideoxy-D-glucose. dTDP-4-oxo-6-deoxy-D-glucose <=> dTDP-3,4-dioxo-2,6-dideoxy-D-glucose + H2O (R05518, EC 4.2.1.159). Catalysed by dTDP-4-dehydro-6-deoxy-alpha-D-glucopyranose 2,3-dehydratase: UA75_05675, UA75_16845.
2. dTDP-3,4-dioxo-2,6-dideoxy-D-glucose <=> dTDP-4-oxo-2,6-dideoxy-D-allose. dTDP-3,4-dioxo-2,6-dideoxy-D-glucose + NADPH + H+ <=> dTDP-4-oxo-2,6-dideoxy-D-allose + NADP+ (R11051, EC 1.1.1.-). Catalysed by NDP-hexose C3-ketoreductase / dTDP-4-oxo-2-deoxy-alpha-D-pentos-2-ene 2,3-reductase: UA75_16850.
3. dTDP-4-oxo-2,6-dideoxy-D-allose <=> dTDP-4-oxo-2,6-dideoxy-L-mannose (R06433, EC 5.1.3.-). Catalysed by 5-epimerase: UA75_05670, UA75_16855.
4. dTDP-4-oxo-2,6-dideoxy-L-mannose <=> dTDP-3-O-methyl-4-oxo-2,6-dideoxy-L-mannose. S-Adenosyl-L-methionine + dTDP-4-oxo-2,6-dideoxy-L-mannose <=> S-Adenosyl-L-homocysteine + dTDP-3-O-methyl-4-oxo-2,6-dideoxy-L-mannose (R11041, EC 2.1.1.-). Catalysed by 3-O-methyltransferase: UA75_16840.
5. dTDP-3-O-methyl-4-oxo-2,6-dideoxy-L-mannose <=> dTDP-L-oleandrose. Reaction R11042. No gene is listed for this step.

Betaine degradation, bacteria, betaine => pyruvate (module M00975, partly present)
1. Betaine <=> N,N-Dimethylglycine. Reaction R13016. No gene is listed for this step.
2. N,N-Dimethylglycine <=> Sarcosine. N,N-Dimethylglycine + Tetrahydrofolate + Oxygen <=> Sarcosine + 5,10-Methylenetetrahydrofolate + Hydrogen peroxide (R01564, EC 1.5.3.10). Catalysed by dimethylglycine oxidase: UA75_06595.
3. Sarcosine <=> Glycine. Sarcosine + H2O + Oxygen <=> Glycine + Formaldehyde + Hydrogen peroxide (R00610, EC 1.5.3.1). Catalysed by sarcosine oxidase: UA75_11420.
4. Glycine <=> L-Serine. Reaction R00945 (UA75_07015), as in step 6 of module M00532.
5. L-Serine <=> Pyruvate. L-Serine <=> Pyruvate + Ammonia (R00220, EC 4.3.1.19). Catalysed by threonine dehydratase: UA75_04085, UA75_16650, UA75_26690.

Adenine ribonucleotide degradation, AMP => Urate (module M00958, partly present)
1. AMP <=> IMP. Reaction R00181. No gene is listed for this step.
2. IMP <=> Inosine. IMP + H2O <=> Inosine + Orthophosphate (R01126, EC 3.1.3.5). Catalysed by 5'-nucleotidase: UA75_28930; 5'/3'-nucleotidase: UA75_23990; 5'-nucleotidase / UDP-sugar diphosphatase: UA75_05095.
3. From the substrate of step 1: AMP <=> Adenosine. AMP + H2O <=> Adenosine + Orthophosphate (R00183, EC 3.1.3.5). Catalysed by 5'-nucleotidase: UA75_28930; 5'/3'-nucleotidase: UA75_23990; 5'-nucleotidase / UDP-sugar diphosphatase: UA75_05095.
4. Adenosine <=> Inosine. Adenosine + H2O <=> Inosine + Ammonia (R01560, EC 3.5.4.4). Catalysed by adenosine deaminase: UA75_28000; purine-nucleoside/S-methyl-5'-thioadenosine phosphorylase / adenosine deaminase: UA75_09665.
5. Inosine <=> Hypoxanthine. Inosine + Orthophosphate <=> Hypoxanthine + alpha-D-Ribose 1-phosphate (R01863, EC 2.4.2.1). Catalysed by purine-nucleoside phosphorylase: UA75_27805; purine-nucleoside/S-methyl-5'-thioadenosine phosphorylase / adenosine deaminase: UA75_09665.
6. Hypoxanthine <=> Xanthine. Reaction R01768 or R01769. No gene is listed for this step.
7. Xanthine <=> Urate. Reaction R02103 or R02107. No gene is listed for this step.

Ergothioneine biosynthesis, bacteria, histidine => ergothioneine (module M01062, partly present)
1. L-Glutamate + L-Cysteine <=> gamma-L-Glutamyl-L-cysteine. ATP + L-Glutamate + L-Cysteine <=> ADP + Orthophosphate + gamma-L-Glutamyl-L-cysteine (R00894, EC 6.3.2.2). Catalysed by glutamate---cysteine ligase: UA75_11525, UA75_23930; glutamate---cysteine ligase / carboxylate-amine ligase: UA75_14190.
2. New starting compound: L-Histidine <=> Hercynine. L-Histidine + 3 S-Adenosyl-L-methionine + H+ <=> Hercynine + 3 S-Adenosyl-L-homocysteine (R01169, EC 2.1.1.44). Catalysed by L-histidine Nalpha-methyltransferase: UA75_11540.
3. gamma-L-Glutamyl-L-cysteine + Hercynine <=> gamma-L-Glutamyl-S-(hercyn-2-yl)-L-cysteine S-oxide. Hercynine + gamma-L-Glutamyl-L-cysteine + Oxygen <=> gamma-L-Glutamyl-S-(hercyn-2-yl)-L-cysteine S-oxide + H2O (R11013, EC 1.14.99.50). Catalysed by gamma-glutamyl hercynylcysteine S-oxide synthase: UA75_11530.
4. gamma-L-Glutamyl-S-(hercyn-2-yl)-L-cysteine S-oxide <=> S-(Hercyn-2-yl)-L-cysteine S-oxide. gamma-L-Glutamyl-S-(hercyn-2-yl)-L-cysteine S-oxide + H2O <=> S-(Hercyn-2-yl)-L-cysteine S-oxide + L-Glutamate (R11021, EC 3.5.1.118). Catalysed by gamma-glutamyl hercynylcysteine S-oxide hydrolase: UA75_11535.
5. S-(Hercyn-2-yl)-L-cysteine S-oxide <=> Ergothioneine. Reaction R11023. No gene is listed for this step.

Phenylalanine biosynthesis, chorismate => phenylpyruvate => phenylalanine (module M00024, partly present)
1. Chorismate <=> Prephenate (R01715, EC 5.4.99.5). Catalysed by chorismate mutase: UA75_28305.
2. Prephenate <=> Phenylpyruvate. Prephenate <=> Phenylpyruvate + H2O + CO2 (R01373, EC 4.2.1.51). Catalysed by prephenate dehydratase: UA75_00585.
3. Phenylpyruvate <=> L-Phenylalanine. L-Phenylalanine + 2-Oxoglutarate <=> Phenylpyruvate + L-Glutamate (R00694, EC 2.6.1.1, 2.6.1.9). Catalysed by aspartate aminotransferase: UA75_02910; histidinol-phosphate aminotransferase: UA75_00800, UA75_09860, UA75_25855.

C1-unit interconversion, prokaryotes (module M00140, partly present)
1. Tetrahydrofolate <=> 5,10-Methylenetetrahydrofolate. Reaction R00945 (UA75_07015), as in step 6 of module M00532.
2. 5,10-Methylenetetrahydrofolate <=> 5,10-Methenyltetrahydrofolate. 5,10-Methylenetetrahydrofolate + NADP+ <=> 5,10-Methenyltetrahydrofolate + NADPH (R01220, EC 1.5.1.5). Catalysed by methylenetetrahydrofolate dehydrogenase (NADP+) / methenyltetrahydrofolate cyclohydrolase: UA75_15535, UA75_28140.
3. 5,10-Methenyltetrahydrofolate <=> 10-Formyltetrahydrofolate. 5,10-Methenyltetrahydrofolate + H2O <=> 10-Formyltetrahydrofolate + H+ (R01655, EC 3.5.4.9). Catalysed by methylenetetrahydrofolate dehydrogenase (NADP+) / methenyltetrahydrofolate cyclohydrolase: UA75_15535, UA75_28140; methenyltetrahydrofolate cyclohydrolase: UA75_15530.
4. 10-Formyltetrahydrofolate <=> Tetrahydrofolate. Reaction R00943. No gene is listed for this step.

Histidine degradation, histidine => N-formiminoglutamate => glutamate (module M00045, partly present)
1. L-Histidine <=> Urocanate. L-Histidine <=> Urocanate + Ammonia (R01168, EC 4.3.1.3). Catalysed by histidine ammonia-lyase: UA75_26915.
2. Urocanate <=> 4-Imidazolone-5-propanoate. 4-Imidazolone-5-propanoate <=> Urocanate + H2O (R02914, EC 4.2.1.49). Catalysed by urocanate hydratase: UA75_26910.
3. 4-Imidazolone-5-propanoate <=> N-Formimino-L-glutamate. 4-Imidazolone-5-propanoate + H2O <=> N-Formimino-L-glutamate (R02288, EC 3.5.2.7). Catalysed by imidazolonepropionase: UA75_26885.
4. N-Formimino-L-glutamate <=> N-Formyl-L-glutamate. Reaction R02286. No gene is listed for this step.
5. N-Formyl-L-glutamate <=> L-Glutamate. Reaction R00525. No gene is listed for this step.

Propanoyl-CoA metabolism, propanoyl-CoA => succinyl-CoA (module M00741, partly present)
1. Propanoyl-CoA <=> (S)-Methylmalonyl-CoA. ATP + Propanoyl-CoA + HCO3- <=> ADP + Orthophosphate + (S)-Methylmalonyl-CoA (R01859, EC 6.4.1.3). Catalysed by acetyl-CoA/propionyl-CoA/long-chain acyl-CoA carboxylase, biotin carboxylase, biotin carboxyl carrier protein: UA75_27530; propionyl-CoA/long-chain acyl-CoA carboxylase carboxyl transferase subunit: UA75_27455; acyl-CoA carboxylase epsilon subunit: UA75_27460.
2. (S)-Methylmalonyl-CoA <=> (R)-Methylmalonyl-CoA. (R)-Methylmalonyl-CoA <=> (S)-Methylmalonyl-CoA (R02765, EC 5.1.99.1). Catalysed by methylmalonyl-CoA/ethylmalonyl-CoA epimerase: UA75_07180.
3. (R)-Methylmalonyl-CoA <=> Succinyl-CoA (R00833, EC 5.4.99.2). Catalysed by methylmalonyl-CoA mutase, N-terminal domain: UA75_27795.

Assimilatory sulfate reduction, sulfate => H2S (module M00176, partly present)
1. Sulfate <=> Adenylyl sulfate. ATP + Sulfate <=> Diphosphate + Adenylyl sulfate (R00529, EC 2.7.7.4). Catalysed by sulfate adenylyltransferase subunit 1: UA75_25125; sulfate adenylyltransferase subunit 2: UA75_25120.
2. Adenylyl sulfate <=> 3'-Phosphoadenylyl sulfate. Reaction R00509. No gene is listed for this step.
3. 3'-Phosphoadenylyl sulfate <=> Sulfite. Thioredoxin + 3'-Phosphoadenylyl sulfate <=> Thioredoxin disulfide + Sulfite + Adenosine 3',5'-bisphosphate (R02021, EC 1.8.4.8). Catalysed by phosphoadenosine phosphosulfate reductase: UA75_25115.
4. Sulfite <=> Hydrogen sulfide. Hydrogen sulfide + 6 Oxidized ferredoxin + 3 H2O <=> Sulfite + 6 Reduced ferredoxin + 6 H+ (R00859, EC 1.8.7.1). Catalysed by sulfite reductase (ferredoxin): UA75_25105.

Isoleucine biosynthesis, pyruvate => 2-oxobutanoate (module M00535, partly present)
1. Pyruvate <=> (R)-2-Methylmalate. Reaction R07399. No gene is listed for this step.
2. (R)-2-Methylmalate <=> 2-Methylmaleate. (R)-2-Methylmalate <=> 2-Methylmaleate + H2O (R03896, EC 4.2.1.35). Catalysed by 3-isopropylmalate/(R)-2-methylmalate dehydratase large subunit: UA75_26430; 3-isopropylmalate/(R)-2-methylmalate dehydratase small subunit: UA75_26425.
3. 2-Methylmaleate <=> D-erythro-3-Methylmalate. 2-Methylmaleate + H2O <=> D-erythro-3-Methylmalate (R03898, EC 4.2.1.35). Catalysed by 3-isopropylmalate/(R)-2-methylmalate dehydratase large subunit: UA75_26430; 3-isopropylmalate/(R)-2-methylmalate dehydratase small subunit: UA75_26425.
4. D-erythro-3-Methylmalate <=> 2-Oxobutanoate. 2-Oxobutanoate + CO2 + NADH + H+ <=> D-erythro-3-Methylmalate + NAD+ (R00994, EC 1.1.1.85). Catalysed by 3-isopropylmalate dehydrogenase: UA75_26495.

C-1027 beta-amino acid moiety biosynthesis, tyrosine => 3-chloro-4,5-dihydroxy-beta-phenylalanyl-PCP (module M00827, partly present)
1. L-Tyrosine <=> (S)-beta-Tyrosine (R11366, EC 5.4.3.6). Catalysed by MIO-dependent L-tyrosine 2,3-aminomutase: UA75_18110.
2. (S)-beta-Tyrosine <=> (S)-beta-Tyrosyl-[pcp]. Reaction R11367. No gene is listed for this step.
3. (S)-beta-Tyrosyl-[pcp] <=> (S)-3-Chloro-beta-tyrosyl-[pcp]. (S)-beta-Tyrosyl-[pcp] + FADH2 + Cl- + Oxygen + H+ <=> (S)-3-Chloro-beta-tyrosyl-[pcp] + FAD + 2 H2O (R11368, EC 1.14.19.-). Catalysed by FAD-dependent halogenase: UA75_18105; flavin reductase: UA75_19065.
4. (S)-3-Chloro-beta-tyrosyl-[pcp] <=> (S)-3-Chloro-4,5-dihydroxy-beta-phenylalanyl-[pcp]. (S)-3-Chloro-beta-tyrosyl-[pcp] + FADH2 + Oxygen <=> (S)-3-Chloro-4,5-dihydroxy-beta-phenylalanyl-[pcp] + FAD + H2O (R10731, EC 1.14.14.15). Catalysed by two-component FAD-dependent monooxygenase: UA75_18095.

dTDP-L-megosamine biosynthesis (module M00800, partly present)
1. dTDP-4-oxo-6-deoxy-D-glucose <=> dTDP-3,4-dioxo-2,6-dideoxy-D-glucose. Reaction R05518 (UA75_05675, UA75_16845), as in step 1 of module M00799.
2. dTDP-3,4-dioxo-2,6-dideoxy-D-glucose <=> dTDP-3-amino-2,3,6-trideoxy-4-keto-D-glucose. dTDP-3,4-dioxo-2,6-dideoxy-D-glucose + L-Glutamate <=> dTDP-3-amino-2,3,6-trideoxy-4-keto-D-glucose + 2-Oxoglutarate (R06631, EC 2.6.1.-). Catalysed by dTDP-3-amino-2,3,6-trideoxy-4-keto-D-glucose/dTDP-3-amino-3,4,6-trideoxy-alpha-D-glucose/dTDP-2,6-dideoxy-D-kanosamine transaminase: UA75_05680.
3. dTDP-3-amino-2,3,6-trideoxy-4-keto-D-glucose <=> dTDP-3-N,N-dimethylamino-2,3,6-trideoxy-4-keto-D-glucose. Reaction R11045. No gene is listed for this step.
4. dTDP-3-N,N-dimethylamino-2,3,6-trideoxy-4-keto-D-glucose <=> dTDP-3-N,N-dimethylamino-4-oxo-2,3,6-trideoxy-L-allose (R11046, EC 5.1.3.-). Catalysed by 5-epimerase: UA75_05670, UA75_16855.
5. dTDP-3-N,N-dimethylamino-4-oxo-2,3,6-trideoxy-L-allose <=> dTDP-L-megosamine. Reaction R11047. No gene is listed for this step.

Hydroxyproline degradation, trans-4-hydroxy-L-proline => 2-oxoglutarate (module M00948, partly present)
1. Hydroxyproline <=> cis-4-Hydroxy-D-proline. Reaction R03296. No gene is listed for this step.
2. cis-4-Hydroxy-D-proline <=> 1-Pyrroline-4-hydroxy-2-carboxylate. cis-4-Hydroxy-D-proline + Acceptor <=> 1-Pyrroline-4-hydroxy-2-carboxylate + Reduced acceptor (R11428, EC 1.5.99.-). Catalysed by D-hydroxyproline dehydrogenase subunit alpha: UA75_17535.
3. 1-Pyrroline-4-hydroxy-2-carboxylate <=> 2,5-Dioxopentanoate. 1-Pyrroline-4-hydroxy-2-carboxylate + H2O <=> 2,5-Dioxopentanoate + Ammonia (R02280, EC 3.5.4.22). Catalysed by 1-pyrroline-4-hydroxy-2-carboxylate deaminase: UA75_17530.
4. 2,5-Dioxopentanoate <=> 2-Oxoglutarate. 2,5-Dioxopentanoate + NADP+ + H2O <=> 2-Oxoglutarate + NADPH + H+ (R00264, EC 1.2.1.26, 1.2.1.3). Catalysed by aldehyde dehydrogenase (NAD+): UA75_07935, UA75_13660, UA75_14970, UA75_27945; 2,5-dioxopentanoate dehydrogenase: UA75_23150.

Thiamine salvage pathway, HMP/HET => TMP (module M00899, partly present)
1. 5-(2-Hydroxyethyl)-4-methylthiazole <=> 4-Methyl-5-(2-phosphooxyethyl)thiazole. Reaction R04448. No gene is listed for this step.
2. New starting compound: 4-Amino-5-hydroxymethyl-2-methylpyrimidine <=> 4-Amino-2-methyl-5-(phosphooxymethyl)pyrimidine. ATP + 4-Amino-5-hydroxymethyl-2-methylpyrimidine <=> ADP + 4-Amino-2-methyl-5-(phosphooxymethyl)pyrimidine (R03471, EC 2.7.1.49). Catalysed by hydroxymethylpyrimidine/phosphomethylpyrimidine kinase: UA75_01905.
3. 4-Amino-2-methyl-5-(phosphooxymethyl)pyrimidine <=> 4-Amino-5-hydroxymethyl-2-methylpyrimidine diphosphate. Reaction R04509 (UA75_01905), as in step 7 of module M00895.
